Inorganic Ion Transport and Metabolism in Prevotella shahii DSM 15611 JCM 12083
Subsystem of EMBL GEMs Prevotella shahii DSM 15611 JCM 12083, a genome-scale metabolic model of Prevotella shahii DSM 15611 JCM 12083. It holds 19 reactions and 6 genes.
The model file names no subsystems; reactions are grouped by the subsystem or pathway that their identifiers have in BiGG, VMH, KEGG or MetaCyc, so a group may be only a fragment of its pathway.

1. Calcium / sodium antiporter (1:1) (CAt6pp)
   Calcium [cytosol] + Sodium [periplasm] <=> Sodium [cytosol] + Calcium [periplasm]
   Genes: WP_084614390.1

2. Chloride transport out via proton antiport (2:1) (periplasm) (CLt3_2pp)
   H+ [cytosol] + 2 Chloride [periplasm] => 2 Chloride [cytosol] + H+ [periplasm]
   Genes: WP_025817136.1

3. Cobalt transport in via permease (no H+) (COBALT2tpp)
   Co2+ [periplasm] => Co2+ [cytosol]

4. Copper transport in via permease (no H+) (CU2tpp)
   Cu2+ [periplasm] => Cu2+ [cytosol]

5. Iron (II) transport via ABC system (periplasm) (FE2abcpp)
   ATP [cytosol] + H2O [cytosol] + Fe2+ [periplasm] => ADP [cytosol] + Fe2+ [cytosol] + H+ [cytosol] + Phosphate [cytosol]
   Genes: era [WP_025817809_1]

6. Fe-enterobactin transport via ABC system (periplasm) (FEENTERabcpp), EC 3.6.3.34
   ATP [cytosol] + H2O [cytosol] + Fe-enterobactin [periplasm] => ADP [cytosol] + Fe-enterobactin [cytosol] + H+ [cytosol] + Phosphate [cytosol]

7. Fe-enterobactin reduction (Fe(III)-unloading) (FEENTERR1)
   FADH2 + 2 Fe-enterobactin => 2 Enterochelin + FAD + 2 Fe2+ + 2 H+  (cytosol)

8. Enterochelin transport (secretion periplasm) (FEENTERtex)
   Enterochelin [periplasm] + H+ [periplasm] => H+ [cytosol] + Enterochelin [extracellular space]
   Genes: WP_025815983.1

9. Potassium transport in via proton symport (periplasm) (Kt2pp)
   H+ [periplasm] + Potassium [periplasm] => H+ [cytosol] + Potassium [cytosol]

10. Magnesium (Mg+2) ABC transporter (ubtake, periplasm) (MG2uabcpp), EC 3.6.3.2
   ATP [cytosol] + H2O [cytosol] + Magnesium [periplasm] => ADP [cytosol] + H+ [cytosol] + Magnesium [cytosol] + Phosphate [cytosol]
   Genes: WP_084614321.1

11. Manganese (Mn+2) transport out via proton antiport (periplasm) (MN2t3pp)
   Mn2+ [cytosol] + H+ [periplasm] => H+ [cytosol] + Mn2+ [periplasm]

12. Sodium transport out via proton antiport (cytoplasm to periplasm) (NAt3pp)
   Sodium [cytosol] + H+ [periplasm] => H+ [cytosol] + Sodium [periplasm]
   Genes: WP_025815407.1

13. Ammonia reversible transport (periplasm) (NH4tpp)
   Ammonium [periplasm] <=> Ammonium [cytosol]
   Genes: none (spontaneous)

14. Phosphate reversible transport via symport (periplasm) (PIt2rpp)
   H+ [periplasm] + Phosphate [periplasm] <=> H+ [cytosol] + Phosphate [cytosol]

15. Salmochelin S4 Fe III transport via ABC system periplasm (SALCHS4FEabcpp)
   ATP [cytosol] + H2O [cytosol] + Salmochelin-S4-Fe-III [periplasm] => ADP [cytosol] + H+ [cytosol] + Phosphate [cytosol] + Salmochelin-S4-Fe-III [cytosol]

16. Salmochelin S4 Fe III reduction Fe III unloading (SALCHS4FER1)
   FADH2 + 2 Salmochelin-S4-Fe-III => FAD + 2 Fe2+ + 2 H+ + 2 Salmochelin-S4  (cytosol)

17. Salmochelin S4 transport secretion periplasm (SALCHS4tex)
   H+ [periplasm] + Salmochelin-S4 [periplasm] => H+ [cytosol] + Salmochelin-S4 [extracellular space]

18. Sulfate transport via ABC system (periplasm) (SULabcpp), EC 3.6.3.25
   ATP [cytosol] + H2O [cytosol] + Sulfate [periplasm] => ADP [cytosol] + H+ [cytosol] + Phosphate [cytosol] + Sulfate [cytosol]

19. Zinc transport in via permease (no H+) (ZN2tpp)
   Zinc [periplasm] => Zinc [cytosol]